One subsystem of GCA_003086385 (mjrimon/Sulfolobus-panGEM), a genome-scale metabolic model of an organism or community that the file does not name: 22 reactions and 2 genes.
The model file names no subsystems; reactions are grouped by the subsystem or pathway that their identifiers have in BiGG, VMH, KEGG or MetaCyc, so a group may be only a fragment of its pathway.

- 3-Hydroxypropanoyl-CoA <=> H2O + Acrylyl-CoA in the cytosol. 3-Hydroxypropionyl-CoA hydro-lyase (EC 4.2.1.116), encoded by gp_WP_011278446_1 and gp_WP_011278437_1.
- 3-Hydroxyisovaleryl-CoA <=> H+ + H2O + Dimethylacryloyl-CoA in the cytosol. 3-Hydroxyisopentyl-CoA hydro-lyase (EC 4.2.1.17), encoded by gp_WP_011278446_1 and gp_WP_011278437_1.
- (S)-3-Hydroxydodecanoyl-CoA <=> H2O + (2E)-Dodecenoyl-CoA in the cytosol. (S)-3-Hydroxydodecanoyl-CoA hydro-lyase (EC 4.2.1.74), encoded by gp_WP_011278446_1 and gp_WP_011278437_1.
- 2-methyl-3-hydroxy-butyryl-CoA <=> H2O + Tiglyl-CoA in the cytosol. (2S,3S)-3-Hydroxy-2-methylbutanoyl-CoA hydro-liase (EC 4.2.1.17), encoded by gp_WP_011278446_1 and gp_WP_011278437_1.
- H+ + H2O + Tiglyl-CoA <=> 3-Hydroxy-2-methyl-butyryl-CoA in the cytosol. Enoyl-CoA-hydratase-1 (EC 4.2.1.17), encoded by gp_WP_011278446_1 and gp_WP_011278437_1.
- H2O + Methacrylyl-CoA <=> (S)-3-Hydroxyisobutyryl-CoA in the cytosol. (S)-3-Hydroxyisobutyryl-CoA hydro-lyase (EC 4.2.1.17), encoded by gp_WP_011278446_1 and gp_WP_011278437_1.
- (S)-3-Hydroxyhexadecanoyl-CoA <=> H2O + (2E)-Hexadecenoyl-CoA in the cytosol. (S)-3-Hydroxyhexadecanoyl-CoA hydro-lyase (EC 4.2.1.74), encoded by gp_WP_011278446_1 and gp_WP_011278437_1.
- (S)-3-Hydroxytetradecanoyl-CoA <=> H2O + (2E)-Tetradecenoyl-CoA in the cytosol. (S)-3-Hydroxytetradecanoyl-CoA hydro-lyase (EC 4.2.1.74), encoded by gp_WP_011278446_1 and gp_WP_011278437_1.
- (S)-Hydroxydecanoyl-CoA <=> H2O + (2E)-Decenoyl-CoA in the cytosol. (S)-Hydroxydecanoyl-CoA hydro-lyase (EC 4.2.1.74), encoded by gp_WP_011278446_1 and gp_WP_011278437_1.
- (S)-Hydroxyoctanoyl-CoA <=> H2O + (2E)-Octenoyl-CoA in the cytosol. (S)-Hydroxyoctanoyl-CoA hydro-lyase (EC 4.2.1.74), encoded by gp_WP_011278446_1 and gp_WP_011278437_1.
- (S)-Hydroxyhexanoyl-CoA <=> H2O + (2E)-Hexenoyl-CoA in the cytosol. (S)-Hydroxyhexanoyl-CoA hydro-lyase (EC 4.2.1.74), encoded by gp_WP_011278446_1 and gp_WP_011278437_1.
- H2O + cis-2-Methyl-5-isopropylhexa-2,5-dienoyl-CoA <=> 3-Hydroxy-2,6-dimethyl-5-methylene-heptanoyl-CoA in the cytosol. cis-2-Methyl-5-isopropylhexa-2,5-dienoyl-CoA hydro-lyase (EC 4.2.1.17), encoded by gp_WP_011278446_1 and gp_WP_011278437_1.
- H2O + trans-2-Methyl-5-isopropylhexa-2,5-dienoyl-CoA <=> 3-Hydroxy-2,6-dimethyl-5-methylene-heptanoyl-CoA in the cytosol. trans-2-Methyl-5-isopropylhexa-2,5-dienoyl-CoA hydro-lyase (EC 4.2.1.17), encoded by gp_WP_011278446_1 and gp_WP_011278437_1.
- H2O + 5-Carboxy-2-pentenoyl-CoA <=> H+ + (3S)-3-Hydroxyadipyl-CoA in the cytosol. (3S)-3-hydroxyacyl-CoA hydro-lyase (EC 4.2.1.17), encoded by gp_WP_011278446_1 and gp_WP_011278437_1.
- (S)-3-Hydroxyacyl-CoA <=> H2O + trans-2-Enoyl-CoA in the cytosol. (3S)-3-Hydroxyacyl-CoA hydro-lyase (EC 4.2.1.74), encoded by gp_WP_011278446_1 and gp_WP_011278437_1.
- (R)-3-Hydroxyacyl-CoA <=> H2O + cis-2,3-Dehydroacyl-CoA in the cytosol. (3R)-3-Hydroxyacyl-CoA hydro-lyase (EC 4.2.1.17), encoded by gp_WP_011278446_1 and gp_WP_011278437_1.
- 3-Hydroxy-OPC8-CoA <=> H2O + trans-2-Enoyl-OPC8-CoA in the cytosol. rxn07679 (EC 4.2.1.74), encoded by gp_WP_011278446_1 and gp_WP_011278437_1.
- 3-Hydroxy-OPC6-CoA <=> H2O + trans-2-Enoyl-OPC6-CoA in the cytosol. rxn07683 (EC 4.2.1.74), encoded by gp_WP_011278446_1 and gp_WP_011278437_1.
- 3-Hydroxy-OPC4-CoA <=> H2O + trans-2-Enoyl-OPC4-CoA in the cytosol. rxn07687 (EC 4.2.1.74), encoded by gp_WP_011278446_1 and gp_WP_011278437_1.
- H2O + (2E)-5-Methylhexa-2,4-dienoyl-CoA <=> 3-Hydroxy-5-methylhex-4-enoyl-CoA in the cytosol. 3-hydroxy-5-methylhex-4-enoyl-CoA hydro-lyase (EC 4.2.1.17), encoded by gp_WP_011278446_1 and gp_WP_011278437_1.
- (S)-3-Hydroxyoctadecanoyl-CoA <=> H2O + (2E)-Octadecenoyl-CoA in the cytosol. 3-hydroxyacyl-CoA dehydratase (3-hydroxyoctadecanoyl-CoA) (EC 4.2.1.17), encoded by gp_WP_011278446_1 and gp_WP_011278437_1.
- H+ + H2O + Methacrylyl-CoA <=> 3-Hydroxyisobutyryl-CoA in the cytosol. Enoyl-CoA hydratase (EC 4.2.1.17), encoded by gp_WP_011278446_1 and gp_WP_011278437_1.

Genes: gp_WP_011278446_1, gp_WP_011278437_1

Subsystem: (4Z,7Z,10Z,13Z,16Z)-docosapentaenoate biosynthesis (6-desaturase)